Fatty acid synthesis in an organism or community that the file does not name
Subsystem of P1_A10 (Mvgnu/glyclact), a genome-scale metabolic model of an organism or community that the file does not name. It holds 4 reactions and 4 genes.
The model file names no subsystems; reactions are grouped by the subsystem or pathway that their identifiers have in BiGG, VMH, KEGG or MetaCyc, so a group may be only a fragment of its pathway.

reaction | equation | compartment | EC | gene rule | PMID
Fatty acid biosynthesis (n-C14:1) | Dodecanoyl-ACP (n-C12:0ACP) + 2 H+ + Malonyl-[acyl-carrier protein] + Nicotinamide adenine dinucleotide phosphate - reduced -> Acyl carrier protein + CO2 + H2O + Nicotinamide adenine dinucleotide phosphate + Cis-tetradec-7-enoyl-[acyl-carrier protein] (n-C14:1) | cytosol | - | (BGGIACJH_00615 and BGGIACJH_01991) or (BGGIACJH_01991 and BGGIACJH_01993) | -
B-ketoacyl synthetase (octadecanoate) | Acetyl-CoA + 23 H+ + 8 Malonyl CoA + 16 Nicotinamide adenine dinucleotide phosphate - reduced -> 8 CO2 + 9 Coenzyme A + 7 H2O + 16 Nicotinamide adenine dinucleotide phosphate + Octadecanoate (n-C18:0) | cytosol | 2.3.1.41 | BGGIACJH_01993 and BGGIACJH_01994 | -
B-ketoacyl synthetase (n-C18:1) | Acetyl-CoA + 22 H+ + 8 Malonyl CoA + 15 Nicotinamide adenine dinucleotide phosphate - reduced -> 8 CO2 + 9 Coenzyme A + 7 H2O + 15 Nicotinamide adenine dinucleotide phosphate + Octadecenoate (n-C18:1) | cytosol | - | BGGIACJH_01993 and BGGIACJH_01994 | -
B-ketoacyl synthetase (n-C16:1) | Acetyl-CoA + 19 H+ + 7 Malonyl CoA + 13 Nicotinamide adenine dinucleotide phosphate - reduced -> 7 CO2 + 8 Coenzyme A + 6 H2O + Hexadecenoate (n-C16:1) + 13 Nicotinamide adenine dinucleotide phosphate | cytosol | - | BGGIACJH_01993 and BGGIACJH_01994 | -